Galactose Degradation/Leloir Pathway (SMP0429891)

Organism: Klebsiella pneumoniae MGH 78578
Category: Metabolite Pathway / Metabolic
Propagated by homology from SMP0000903

Summary
The degradation of galactose, also known as Leloir pathway, requires 3 main enzymes once Beta-D-galactose has been converted to galactose through an Aldose-1-epimerase. These are: galactokinase , galactose-1-phosphate uridylyltransferase and UDP-glucose 4-epimerase. Beta-D-galactose can be uptaken from the environment through a galactose proton symporter. It can also be produced by lactose degradation involving a lactose permease to uptake lactose from the environment and a beta-galactosidase to turn lactose into Beta-D-galactose. Galactose is degraded through the following process: Beta-D-galactose is introduced into the cytoplasm through a galactose proton symporter, or it can be synthesized from an alpha lactose that is introduced into the cytoplasm through a lactose permease. Alpha lactose interacts with water through a beta-galactosidase resulting in a beta-D-glucose and beta-D-galactose. Beta-D-galactose is isomerized into D-galactose. D-Galactose undergoes phosphorylation through a galactokinase, hence producing galactose 1 phosphate. On the other side of the pathway, a gluose-1-phosphate (product of the interaction of alpha-D-glucose 6-phosphate with a phosphoglucomutase resulting in a alpha-D-glucose-1-phosphate, an isomer of Glucose 1-phosphate, or an isomer of Beta-D-glucose 1-phosphate) interacts with UTP and a hydrogen ion in order to produce a uridine diphosphate glucose. This is followed by the interaction of galactose-1-phosphate with an established amount of uridine diphosphate glucose through a galactose-1-phosphate uridylyltransferase, which in turn output a glucose-1-phosphate and a uridine diphosphate galactose. The glucose -1-phosphate is transformed into a uridine diphosphate glucose through UTP--glucose-1-phosphate uridylyltransferase. The product, uridine diphosphate glucose, can undergo a reversible reaction in which it can be turned into uridine diphosphategalactose through an UDP-glucose 4-epimerase, and so the cycle can keep going as long as more lactose or galactose is imported into the cell.